Amino acid metabolism in an organism or community that the file does not name (part 1 of 2)
Subsystem of Model Exported from COBRA Toolbox (muratakdogan06/Surrogate-guided-MOBO-for-PHB-production), a genome-scale metabolic model of an organism or community that the file does not name. It holds 297 reactions and 271 genes.

1. 2,3,4,5-tetrahydrodipicolinate:NAD+ 4-oxidoreductase, EC 1.17.1.8
   NADH + H+ + (2S,4S)-4-Hydroxy-2,3,4,5-tetrahydrodipicolinate => NAD+ + H2O + 2,3,4,5-Tetrahydrodipicolinate  (cytosol)
   Genes: COBRAProtein23

2. tetrahydrodipicolinate N-acetyltransferase, EC 2.3.1.89
   H2O + 2,3,4,5-Tetrahydrodipicolinate + Acetyl-CoA => CoA + N-Acetyl-L-2-amino-6-oxopimelate  (cytosol)
   Genes: COBRAProtein121

3. aminotransferase (patA), EC 2.6.1.0
   L-Glutamate + N-Acetyl-L-2-amino-6-oxopimelate => 2-Oxoglutarate + N6-Acetyl-LL-2,6-diaminoheptanedioate  (cytosol)
   Genes: COBRAProtein122

4. aspartate aminotransferase (aspB), EC 2.6.1.1
   L-Aspartate + 2-Oxoglutarate <=> L-Glutamate + Oxaloacetate  (cytosol)
   Genes: COBRAProtein10

5. glutamate decarboxylase, EC 4.1.1.15
   H+ + L-Glutamate => CO2 + 4-Aminobutanoate  (cytosol)
   Genes: COBRAProtein12

6. 4-aminobutyrate aminotransferase (gabT) / (S)-3-amino-2-methylpropionate transaminase (puuE), EC 2.6.1.19
   2-Oxoglutarate + 4-Aminobutanoate <=> L-Glutamate + Succinatesemialdehyde  (cytosol)
   Genes: COBRAProtein16 or COBRAProtein15 or COBRAProtein13 or COBRAProtein14

7. glutamate dehydrogenase (NAD) (gudB, rocG), EC 1.4.1.4
   NAD+ + H2O + L-Glutamate => Ammonia + NADH + H+ + 2-Oxoglutarate  (cytosol)
   Genes: COBRAProtein20 or COBRAProtein19
   Evidence: PMID 28736, 99144, 6806243

8. glutamate synthase (gltB:gltD), EC 1.4.1.13
   H+ + L-Glutamine + 2-Oxoglutarate + NADPH => 2 L-Glutamate + NADP+  (cytosol)
   Genes: COBRAProtein21 and COBRAProtein22
   Evidence: PMID 28736, 99144, 6806243, 16143852

9. glutamate dehydrogenase(NADP), EC 1.4.1.4
   H2O + L-Glutamate + NADP+ => Ammonia + H+ + 2-Oxoglutarate + NADPH  (cytosol)
   Genes: COBRAProtein26 Closed in the default model.

10. glutamate synthase (NADPH/NADH), EC 1.4.1.13
   NADH + H+ + L-Glutamine + 2-Oxoglutarate => NAD+ + 2 L-Glutamate  (cytosol)
   Genes: COBRAProtein21 and COBRAProtein22
   Evidence: PMID 28736, 6806243, 16143852

11. glutamine synthetase (glnA), EC 6.3.1.2
   Ammonia + ATP + L-Glutamate => H+ + L-Glutamine + ADP + Orthophosphate  (cytosol)
   Genes: COBRAProtein27

12. asparagine synthase (glutamine-hydrolysing, asnB), EC 6.3.5.4
   H2O + L-Aspartate + ATP + L-Glutamine => H+ + AMP + Diphosphate + L-Asparagine + L-Glutamate  (cytosol)
   Genes: COBRAProtein6 or COBRAProtein5

13. L-asparaginase (ansA, ansB), EC 3.5.1.1
   H2O + L-Asparagine => Ammonia + L-Aspartate  (cytosol)
   Genes: COBRAProtein9 or COBRAProtein8 or COBRAProtein7

14. aspartate ammonia-lyase (aspA), EC 4.3.1.1
   L-Aspartate => Ammonia + Fumarate  (cytosol)
   Genes: COBRAProtein3 or COBRAProtein4

15. argininosuccinate lyase (argH), EC 4.3.2.1
   N-(L-Arginino)succinate <=> Fumarate + L-Arginine  (cytosol)
   Genes: COBRAProtein137

16. arginase (rocF), EC 3.5.3.1
   H2O + L-Arginine => L-Ornithine + Urea  (cytosol)
   Genes: COBRAProtein139 or COBRAProtein138

17. acetylornithine deacetylase, EC 3.5.1.16
   H2O + N-Acetylornithine <=> Acetate + L-Ornithine  (cytosol)
   Genes: COBRAProtein134

18. N6-Acetyl-LL-2,6-diaminoheptanedioate amidohydrolase, EC 3.5.1.47
   H2O + N6-Acetyl-LL-2,6-diaminoheptanedioate <=> Acetate + LL-2,6-Diaminoheptanedioate  (cytosol)
   Genes: COBRAProtein124

19. diaminopimelate epimerase, EC 5.1.1.7
   LL-2,6-Diaminoheptanedioate <=> meso-2,6-Diaminoheptanedioate  (cytosol)
   Genes: COBRAProtein125

20. diaminopimelate decarboxylase, EC 4.1.1.20
   H+ + meso-2,6-Diaminoheptanedioate => CO2 + L-Lysine  (cytosol)
   Genes: COBRAProtein127 or COBRAProtein126

21. lysine 2,3-aminomutase (kamA), EC 5.4.3.2
   L-Lysine <=> (3S)-3,6-Diaminohexanoate  (cytosol)
   Genes: COBRAProtein129 or COBRAProtein128

22. L-lysine N6-monooxygenase (NADPH), EC 1.14.13.59
   H+ + O2 + NADPH + L-Lysine => H2O + NADP+ + N6-Hydroxy-L-lysine  (cytosol)
   Genes: COBRAProtein1047 or COBRAProtein1048

23. glutamate N-acetyltransferase / amino-acid N-acetyltransferase, EC 2.3.1.35
   L-Glutamate + N-Acetylornithine <=> N-Acetyl-L-glutamate + L-Ornithine  (cytosol)
   Genes: COBRAProtein130

24. acetylglutamate kinase, EC 2.7.2.8
   ATP + N-Acetyl-L-glutamate => ADP + N-Acetyl-L-glutamate5-phosphate  (cytosol)
   Genes: COBRAProtein131

25. N-acetyl-gamma-glutamyl-phosphate reductase, EC 1.2.1.38
   H+ + NADPH + N-Acetyl-L-glutamate5-phosphate => NADP+ + Orthophosphate + N-Acetyl-L-glutamate5-semialdehyde  (cytosol)
   Genes: COBRAProtein132

26. acetylornithine aminotransferase, EC 2.6.1.11
   L-Glutamate + N-Acetyl-L-glutamate5-semialdehyde <=> 2-Oxoglutarate + N-Acetylornithine  (cytosol)
   Genes: COBRAProtein133

27. phosphoserine aminotransferase, EC 2.6.1.52
   L-Glutamate + 3-Phosphonooxypyruvate <=> 2-Oxoglutarate + O-Phospho-L-serine  (cytosol)
   Genes: COBRAProtein45

28. phosphoserine phosphatase (rsbP), EC 3.1.3.3
   H2O + O-Phospho-L-serine => Orthophosphate + L-Serine  (cytosol)
   Genes: COBRAProtein48 or COBRAProtein46 or COBRAProtein47

29. L-serine dehydratase (sdaA) or threonine dehydratase ( ilvA, tdcB), EC 4.3.1.17, 4.3.1.19
   L-Serine => Pyruvate + Ammonia  (cytosol)
   Genes: (COBRAProtein50 and COBRAProtein49) or COBRAProtein42

30. acetolactate synthase, EC 2.2.1.6
   2 Pyruvate + H+ => CO2 + (S)-2-Acetolactate  (cytosol)

31. ketol-acid reductoisomerase, EC 1.1.1.86
   (S)-2-Acetolactate <=> 3-Hydroxy-3-methyl-2-oxobutanoicacid  (cytosol)
   Genes: COBRAProtein103

32. ketol-acid reductoisomerase, EC 1.1.1.86
   H+ + NADPH + 3-Hydroxy-3-methyl-2-oxobutanoicacid <=> NADP+ + 2,3-dihydroxy-3-methylbutanoicacid  (cytosol)
   Genes: COBRAProtein103

33. dihydroxy-acid dehydratase III, EC 4.2.1.9
   2,3-dihydroxy-3-methylbutanoicacid => H2O + 3-Methyl-2-oxobutanoicacid  (cytosol)
   Genes: COBRAProtein104

34. L-valine:2-oxoglutarate aminotransferase, EC 2.6.1.42
   L-Glutamate + 3-Methyl-2-oxobutanoicacid <=> 2-Oxoglutarate + L-Valine  (cytosol)
   Genes: COBRAProtein105

35. aspartate aminotransferase, EC 2.6.1.1
   2-Oxoglutarate + L-Cysteine <=> L-Glutamate + Mercaptopyruvate  (cytosol)
   Genes: COBRAProtein10

36. diaminobutyrate-2-oxoglutarate transaminase, EC 2.6.1.76
   L-Glutamate + L-Aspartate4-semialdehyde => 2-Oxoglutarate + L-2,4-Diaminobutanoate  (cytosol)
   Genes: COBRAProtein38

37. branched-chain amino acid aminotransferase, EC 2.6.1.42
   L-Glutamate + (S)-3-Methyl-2-oxopentanoicacid <=> 2-Oxoglutarate + L-Isoleucine  (cytosol)
   Genes: COBRAProtein105

38. branched-chain amino acid aminotransferase, EC 2.6.1.42
   L-Glutamate + 4-Methyl-2-oxopentanoate <=> 2-Oxoglutarate + L-Leucine  (cytosol)
   Genes: COBRAProtein105
   Evidence: PMID 670223

39. L-3-amino-isobutanoate:2-oxoglutarate aminotransferase, EC 2.6.1.22
   L-Glutamate + (S)-Methylmalonatesemialdehyde <=> 2-Oxoglutarate + L-3-Amino-isobutanoate  (cytosol)
   Genes: COBRAProtein16

40. ornithine-oxo-acid transaminase, EC 2.6.1.13
   2-Oxoglutarate + L-Ornithine => L-Glutamate + L-Glutamate 5-semialdehyde  (cytosol)
   Genes: COBRAProtein144

41. 1-pyrroline-5-carboxylate dehydrogenase (putA), EC 1.2.1.88
   NAD+ + H2O + L-Glutamate 5-semialdehyde <=> NADH + 2 H+ + L-Glutamate  (cytosol)
   Genes: COBRAProtein146 or COBRAProtein145
   Evidence: PMID 6420390, 15927046

42. glutamate N-acetyltransferase / amino-acid N-acetyltransferase, EC 2.3.1.1
   L-Glutamate + Acetyl-CoA => H+ + CoA + N-Acetyl-L-glutamate  (cytosol)
   Genes: COBRAProtein130
   Evidence: PMID 19431, 241742, 4962540

43. glutamate 5-kinase (ProB), EC 2.7.2.11
   ATP + L-Glutamate => ADP + L-Glutamyl5-phosphate  (cytosol)
   Genes: COBRAProtein148 or COBRAProtein147

44. glutamate-5-semialdehyde dehydrogenase (proA), EC 1.2.1.41
   H+ + NADPH + L-Glutamyl5-phosphate => NADP+ + Orthophosphate + L-Glutamate 5-semialdehyde  (cytosol)
   Genes: COBRAProtein150 or COBRAProtein149
   Evidence: PMID 6420390, 193830

45. non enzymatic
   L-Glutamate 5-semialdehyde <=> H2O + H+ + (S)-1-Pyrroline-5-carboxylate  (cytosol)

46. 1-pyrroline-5-carboxylate dehydrogenase (putA), EC 1.2.1.88
   NAD+ + 2 H2O + (S)-1-Pyrroline-5-carboxylate => NADH + H+ + L-Glutamate  (cytosol)
   Genes: COBRAProtein146 or COBRAProtein145

47. histidinol-phosphate aminotransferase (hisC), EC 2.6.1.9
   L-Glutamate + 3-(Imidazol-4-yl)-2-oxopropylphosphate <=> 2-Oxoglutarate + L-Histidinolphosphate  (cytosol)
   Genes: COBRAProtein170

48. prolyl 4-hydroxylase, EC 1.14.11.2
   2-Oxoglutarate + O2 + L-Proline => CO2 + Succinate + trans-4-Hydroxy-L-proline  (cytosol)
   Genes: COBRAProtein157

49. pyrroline-5-carboxylate reductase (proC) / NADP, EC 1.5.1.2
   2 H+ + NADPH + L-1-Pyrroline-3-hydroxy-5-carboxylate <=> NADP+ + trans-4-Hydroxy-L-proline  (cytosol)
   Genes: COBRAProtein156 or COBRAProtein155 or COBRAProtein154

50. pyrroline-5-carboxylate reductase (proC), EC 1.5.1.2
   NADH + 2 H+ + L-1-Pyrroline-3-hydroxy-5-carboxylate <=> NAD+ + trans-4-Hydroxy-L-proline  (cytosol)
   Genes: COBRAProtein156 or COBRAProtein155 or COBRAProtein154

51. aspartate aminotransferase, EC 2.6.1.1
   2-Oxoglutarate + L-erythro-4-Hydroxyglutamate => L-Glutamate + D-4-Hydroxy-2-oxoglutarate  (cytosol)
   Genes: COBRAProtein10

52. anthranilate synthase component I, EC 4.1.3.27
   Pyruvate + H+ + L-Glutamate + Anthranilate => L-Glutamine + Chorismate  (cytosol)
   Genes: COBRAProtein193

53. 3-deoxy-7-phosphoheptulonate synthase / chorismate mutase (aroG, aroA), EC 5.4.99.5
   Chorismate => Prephenate  (cytosol)
   Genes: COBRAProtein182 or COBRAProtein200 or COBRAProtein181

54. prephenate hydro-lyase (decarboxylating; phenylpyruvate-forming), EC 4.2.1.51
   H+ + Prephenate => H2O + CO2 + Phenylpyruvate  (cytosol)
   Genes: COBRAProtein201

55. histidinol-phosphate aminotransferase (hisC)/aspartate aminotransferase (aspB), EC 2.6.1.9, 2.6.1.1
   L-Glutamate + Phenylpyruvate <=> 2-Oxoglutarate + L-Phenylalanine  (cytosol)
   Genes: COBRAProtein170 or COBRAProtein10

56. putrescine aminotransferase, EC 2.6.1.82
   2-Oxoglutarate + Putrescine => L-Glutamate + 4-Aminobutanal  (cytosol)
   Genes: COBRAProtein160

57. aldehyde dehydrogenase (NAD+), EC 1.2.1.3
   NAD+ + H2O + 4-Aminobutanal <=> NADH + 2 H+ + 4-Aminobutanoate  (cytosol)
   Genes: COBRAProtein85 or COBRAProtein84 or COBRAProtein83

58. aldehyde dehydrogenase (NAD+), EC 1.2.1.3
   H2O + NADP+ + 4-Aminobutanal => 2 H+ + 4-Aminobutanoate + NADPH  (cytosol)
   Genes: COBRAProtein85 or COBRAProtein84 or COBRAProtein83

59. histidinol-phosphate aminotransferase (hisC)/aspartate aminotransferase (aspB), EC 2.6.1.9, 2.6.1.1
   L-Glutamate + 3-(4-Hydroxyphenyl)pyruvate <=> 2-Oxoglutarate + L-Tyrosine  (cytosol)
   Genes: COBRAProtein170 or COBRAProtein10

60. D-alanine transaminase, EC 2.6.1.21
   Phenylpyruvate + D-Glutamate <=> 2-Oxoglutarate + D-Phenylalanine  (cytosol)
   Genes: COBRAProtein158

61. aminotransferase, EC 2.6.1.0
   L-Glutamate + 4-Methylthio-2-oxobutanoicacid <=> 2-Oxoglutarate + L-Methionine  (cytosol)
   Genes: COBRAProtein222 or COBRAProtein221

62. ornithine-oxo-acid transaminase, EC 2.6.1.13
   2-Oxoglutarate + L-Ornithine => H2O + H+ + L-Glutamate + 3,4-Dihydro-2H-Pyrrole-2-carboxylate  (cytosol)
   Genes: COBRAProtein144 Closed in the default model.

63. gamma-glutamyltranspeptidase, EC 2.3.2.2
   L-Glutamate + beta-Aminopropionitrile => H2O + gamma-glutamyl-beta-aminopropiononitrile  (cytosol)
   Genes: COBRAProtein236 or COBRAProtein235 or COBRAProtein234 or COBRAProtein233 or COBRAProtein232 or COBRAProtein231

64. gamma-glutamyltranspeptidase, EC 2.3.2.2
   L-Glutamate + L-3-cyanoalanine => H2O + gamma-Glutamyl-beta-cyanoalanine  (cytosol)
   Genes: COBRAProtein236 or COBRAProtein235 or COBRAProtein234 or COBRAProtein233 or COBRAProtein232 or COBRAProtein231

65. aminopeptidase, EC 3.4.11.18
   H2O + ala-L-glu-L <=> L-Alanine + L-Glutamate  (cytosol)
   Genes: COBRAProtein218 or COBRAProtein215 or COBRAProtein216 or COBRAProtein217

66. alanine dehydrogenase (ald), EC 1.4.1.1
   L-Alanine + NAD+ + H2O => Pyruvate + Ammonia + NADH + H+  (cytosol)
   Genes: COBRAProtein2 or COBRAProtein1
   Evidence: PMID 12375815

67. acetolactate synthase, EC 2.2.1.6
   Pyruvate + H+ + 2-Oxobutanoate => CO2 + (S)-2-Aceto-2-hydroxybutanoate  (cytosol)

68. ketol-acid reductoisomerase, EC 1.1.1.86
   (S)-2-Aceto-2-hydroxybutanoate <=> (R)-3-Hydroxy-3-methyl-2-oxopentanoate  (cytosol)
   Genes: COBRAProtein103

69. ketol-acid reductoisomerase, EC 1.1.1.86
   H+ + NADPH + (R)-3-Hydroxy-3-methyl-2-oxopentanoate <=> NADP+ + (R)-2,3-Dihydroxy-3-methylpentanoate  (cytosol)
   Genes: COBRAProtein103

70. dihydroxy-acid dehydratase I, EC 4.2.1.9
   (R)-2,3-Dihydroxy-3-methylpentanoate => H2O + (S)-3-Methyl-2-oxopentanoicacid  (cytosol)
   Genes: COBRAProtein104

71. leucine dehydrogenase, EC 1.4.1.9
   Ammonia + NADH + H+ + (S)-3-Methyl-2-oxopentanoicacid => NAD+ + H2O + L-Isoleucine  (cytosol)
   Genes: COBRAProtein106

72. dihydrodipicolinate synthase, EC 4.2.1.52
   Pyruvate + L-Aspartate4-semialdehyde => 2 H2O + H+ + L-2,3-Dihydrodipicolinate  (cytosol)
   Genes: COBRAProtein120

73. dihydrodipicolinate reductase, EC 1.17.1.8
   H+ + NADPH + L-2,3-Dihydrodipicolinate => NADP+ + 2,3,4,5-Tetrahydrodipicolinate  (cytosol)
   Genes: COBRAProtein23

74. L-Serine:pyruvate aminotransferase, EC 2.6.1.51
   Pyruvate + L-Serine <=> L-Alanine + Hydroxypyruvate  (cytosol)
   Genes: COBRAProtein220

75. valine-pyruvate aminotransferase (avtA), EC 2.6.1.66
   L-Alanine + 3-Methyl-2-oxobutanoicacid => Pyruvate + L-Valine  (cytosol)
   Genes: COBRAProtein107

76. anthranilate synthase component I, EC 4.1.3.27
   Ammonia + Chorismate <=> H2O + Pyruvate + H+ + Anthranilate  (cytosol)
   Genes: COBRAProtein193

77. anthranilate phosphoribosyltransferase, EC 2.4.2.18
   5-Phospho-alpha-D-ribose1-diphosphate + Anthranilate => Diphosphate + N-(5-Phospho-D-ribosyl)anthranilate  (cytosol)
   Genes: COBRAProtein195 or COBRAProtein194

78. phosphoribosylanthranilate isomerase, EC 5.3.1.24
   N-(5-Phospho-D-ribosyl)anthranilate => 1-(2-Carboxyphenylamino)-1-deoxy-D-ribulose5-phosphate  (cytosol)
   Genes: COBRAProtein196

79. indole-3-glycerol phosphate synthase, EC 4.1.1.48
   H+ + 1-(2-Carboxyphenylamino)-1-deoxy-D-ribulose5-phosphate => H2O + CO2 + Indoleglycerolphosphate  (cytosol)
   Genes: COBRAProtein197

80. tryptophan synthase, EC 4.2.1.20
   L-Serine + Indoleglycerolphosphate => H2O + D-Glyceraldehyde3-phosphate + L-Tryptophan  (cytosol)
   Genes: COBRAProtein198 and COBRAProtein199

81. (1S,2R)-1-C-(indol-3-yl)glycerol 3-phosphate D-glyceraldehyde-3-phosphate-lyase, EC 4.2.1.20
   Indoleglycerolphosphate <=> D-Glyceraldehyde3-phosphate + Indole  (cytosol)
   Genes: COBRAProtein198 and COBRAProtein199

82. L-serine hydro-lyase (adding indole; L-tryptophan-forming), EC 4.2.1.20
   L-Serine + Indole <=> H2O + L-Tryptophan  (cytosol)
   Genes: COBRAProtein198 and COBRAProtein199

83. L-tryptophan:oxygen 2,3-oxidoreductase (decyclizing), EC 1.13.11.11
   O2 + L-Tryptophan => L-Formylkynurenine  (cytosol)
   Genes: COBRAProtein204

84. formylkynurenine hydrolase, EC 3.7.1.3
   H2O + L-Formylkynurenine => L-Alanine + H+ + Formylanthranilate  (cytosol)
   Genes: COBRAProtein205

85. aminopeptidase, EC 3.4.11.18
   H2O + Ala-Leu <=> L-Alanine + L-Leucine  (cytosol)
   Genes: COBRAProtein219 or COBRAProtein218 or COBRAProtein215 or COBRAProtein216 or COBRAProtein217

86. aminopeptidase, EC 3.4.11.18
   H2O + met-L-ala-L <=> L-Alanine + L-Methionine  (cytosol)
   Genes: COBRAProtein219 or COBRAProtein218 or COBRAProtein215 or COBRAProtein216 or COBRAProtein217

87. L-Alanine:glyoxylate aminotransferase, EC 2.6.1.44
   L-Alanine + Glyoxylate => Pyruvate + Glycine  (cytosol)
   Genes: COBRAProtein220

88. glycine hydroxymethyltransferase, EC 2.1.2.1
   L-Serine + Tetrahydrofolate <=> H2O + Glycine + 5,10-Methylenetetrahydrofolate  (cytosol)
   Genes: COBRAProtein52

89. glycine C-acetyltransferase, EC 2.3.1.29
   Acetyl-CoA + Glycine <=> CoA + L-2-Amino-3-oxobutanoicacid  (cytosol)
   Genes: COBRAProtein53

90. glycine dehydrogenase, EC 1.4.4.2
   H+ + Glycine + Lipoylprotein => CO2 + S-Aminomethyldihydrolipoylprotein  (cytosol)
   Genes: COBRAProtein55 and COBRAProtein54

91. aminomethyltransferase, EC 2.1.2.10
   Tetrahydrofolate + S-Aminomethyldihydrolipoylprotein => Ammonia + 5,10-Methylenetetrahydrofolate + Dihydrolipoylprotein  (cytosol)
   Genes: COBRAProtein56

92. dihydrolipoamide dehydrogenase, EC 1.8.1.4
   NAD+ + Dihydrolipoylprotein => NADH + H+ + Lipoylprotein  (cytosol)
   Genes: COBRAProtein59 or COBRAProtein58 or COBRAProtein57

93. glycine oxidase, EC 1.4.3.19
   H2O + O2 + Glycine => Ammonia + H2O2 + Glyoxylate  (cytosol)
   Genes: COBRAProtein206

94. aminopeptidase, EC 3.4.11.18
   H2O + gly-asn-L <=> L-Asparagine + Glycine  (cytosol)
   Genes: COBRAProtein219 or COBRAProtein218 or COBRAProtein215 or COBRAProtein216 or COBRAProtein217

95. 3-Cyanoalanine hydratase, EC 4.2.1.65
   L-Asparagine => H2O + L-3-cyanoalanine  (cytosol)

96. 3-cyano-L-alanine carboxy-lyase (3-aminopropiononitrile-forming)
   H+ + L-3-cyanoalanine => CO2 + beta-Aminopropionitrile  (cytosol)

97. cyanoalanine nitrilase, EC 3.5.5.4
   2 H2O + L-3-cyanoalanine => Ammonia + L-Aspartate  (cytosol)

98. asparagine synthase (glutamine-hydrolysing, asnB), EC 6.3.5.4
   Ammonia + L-Aspartate + ATP => H+ + AMP + Diphosphate + L-Asparagine  (cytosol)
   Genes: COBRAProtein6 or COBRAProtein5

99. L-aspartate oxidase (nadB), EC 1.4.3.16
   H2O + L-Aspartate + O2 => Ammonia + Oxaloacetate + H2O2  (cytosol)
   Genes: COBRAProtein11

100. D-alanine transaminase, EC 2.6.1.21
   Oxaloacetate + L-erythro-4-Hydroxyglutamate => D-4-Hydroxy-2-oxoglutarate + D-Aspartate  (cytosol)
   Genes: COBRAProtein158

101. 2-dehydro-3-deoxyphosphogluconate aldolase / 4-hydroxy-2-oxoglutarate aldolase, EC 4.1.2.42
   D-4-Hydroxy-2-oxoglutarate => Pyruvate + Glyoxylate  (cytosol)
   Genes: COBRAProtein159

102. aspartate kinase (lysC), EC 2.7.2.4
   L-Aspartate + ATP => ADP + 4-Phospho-L-aspartate  (cytosol)
   Genes: COBRAProtein35 or COBRAProtein34 or COBRAProtein33

103. aspartate-semialdehyde dehydrogenase, EC 1.2.1.11
   H+ + NADPH + 4-Phospho-L-aspartate => NADP+ + Orthophosphate + L-Aspartate4-semialdehyde  (cytosol)
   Genes: COBRAProtein36

104. homoserine dehydrogenase, EC 1.1.1.3
   H+ + NADPH + L-Aspartate4-semialdehyde => NADP+ + L-Homoserine  (cytosol)
   Genes: COBRAProtein37
   Evidence: PMID 28123, 6806243

105. homoserine kinase, EC 2.7.1.39
   ATP + L-Homoserine => H+ + ADP + O-Phospho-L-homoserine  (cytosol)
   Genes: COBRAProtein39

106. threonine synthase ( thrC), EC 4.2.3.1
   H2O + O-Phospho-L-homoserine => Orthophosphate + L-Threonine  (cytosol)
   Genes: COBRAProtein41 or COBRAProtein40

107. L-threonine ammonia-lyase (2-oxobutanoate-forming), EC 4.3.1.19
   L-Threonine => Ammonia + 2-Oxobutanoate  (cytosol)
   Genes: COBRAProtein42
   Evidence: PMID 241742, 15927046

108. methionine-gamma-lyase, EC 4.4.1.11
   H2O + selenomethionine <=> Ammonia + 2-Oxobutanoate + Methylselenol  (cytosol)
   Genes: COBRAProtein92

109. cystathionine gamma-synthase, EC 4.4.1.1
   Ammonia + 2-Oxobutanoate + L-Cysteine => H2O + L-Cystathionine  (cytosol)
   Genes: COBRAProtein214

110. Deleted entry, EC 4.1.1.13
   H2O + L-Cystathionine => Pyruvate + Ammonia + L-Homocysteine  (cytosol)
   Genes: COBRAProtein64 or COBRAProtein65

111. L-serine hydro-lyase (adding homocysteine), EC 4.2.1.22
   L-Serine + L-Homocysteine <=> H2O + Cystathionine  (cytosol)

112. cystathionine beta-lyase (metC), EC 4.4.1.8
   H2O + Cystathionine => Pyruvate + Ammonia + L-Homocysteine  (cytosol)
   Genes: COBRAProtein65 or COBRAProtein64
   Evidence: PMID 3118900, 3122782, 8425537, 13620658

113. homocysteine S-methyltransferase, EC 2.1.1.10
   L-Homocysteine + S-Adenosyl-L-methionine => H+ + L-Methionine + S-Adenosyl-L-homocysteine  (cytosol)
   Genes: COBRAProtein73 or COBRAProtein72

114. S-adenosylmethionine synthetase, EC 2.5.1.6
   H2O + ATP + L-Methionine => Diphosphate + Orthophosphate + S-Adenosyl-L-methionine  (cytosol)
   Genes: COBRAProtein75

115. S-Adenosyl-L-methionine:DNA (cytosine-5-)-methyltransferase, EC 2.1.1.0
   S-Adenosyl-L-methionine + Cytosine <=> H+ + S-Adenosyl-L-homocysteine + 5-Methylcytosine  (cytosol)
   Genes: COBRAProtein76

116. S-adenosylhomocysteine/5'-methylthioadenosine nucleosidase (mtnN), EC 3.2.2.9
   H2O + S-Adenosyl-L-homocysteine => S-Ribosyl-L-homocysteine + Adenine  (cytosol)
   Genes: COBRAProtein78 or COBRAProtein77

117. S-ribosylhomocysteine lyase, EC 4.4.1.21
   S-Ribosyl-L-homocysteine => L-Homocysteine + (4S)-4,5-Dihydroxypentan-2,3-dione  (cytosol)
   Genes: COBRAProtein79

118. 5-methyltetrahydropteroyltriglutamate-homocysteine methyltransferase, EC 2.1.1.14
   L-Homocysteine + 5-methyltetrahydropteroyltri-L-glutamicacid => L-Methionine + tetrahydropteroyltri-L-glutamicacid  (cytosol)
   Genes: COBRAProtein74

119. L-methionine methanethiol-lyase (deaminating;2-oxobutanoate-forming), EC 4.4.1.11
   H2O + L-Methionine => Ammonia + 2-Oxobutanoate + Methanethiol  (cytosol)
   Genes: COBRAProtein92

120. L-methionine R-oxide reductase (trdrd), EC 1.8.4.14
   H2O + L-Methionine + thioredoxindisulfide <=> thioredoxindithiol + L-methionineS-oxide  (cytosol)
   Genes: COBRAProtein208

121. cystathionine gamma-synthase (metB), EC 2.5.1.48, 2.5.1.49
   Thiosulfate + thioredoxindithiol + O-Acetyl-L-homoserine => H+ + L-Homocysteine + Acetate + Sulfite + thioredoxindisulfide  (cytosol)
   Genes: COBRAProtein71 or COBRAProtein70 or COBRAProtein223

122. thiosulfate/3-mercaptopyruvate sulfurtransferase, EC 2.8.1.2
   Mercaptopyruvate + Sulfite => Pyruvate + Thiosulfate  (cytosol)
   Genes: COBRAProtein68

123. cystathionine beta-synthase (O-acetyl-L-serine), EC 2.5.1.134
   L-Homocysteine + O-Acetyl-L-serine => Acetate + L-Cystathionine  (cytosol)
   Genes: COBRAProtein1065

124. methionyl-tRNA synthetase, EC 6.1.1.10
   ATP + L-Methionine + tRNA(Met) => AMP + Diphosphate + L-Methionyl-tRNA(Met)  (cytosol)
   Genes: COBRAProtein209

125. aminopeptidase, EC 3.4.11.18
   H2O + Gly-Met <=> Glycine + L-Methionine  (cytosol)
   Genes: COBRAProtein219 or COBRAProtein218 or COBRAProtein215 or COBRAProtein216 or COBRAProtein217

126. aminopeptidase, EC 3.4.11.18
   H2O + gly-asp-L <=> L-Aspartate + Glycine  (cytosol)
   Genes: COBRAProtein218 or COBRAProtein215 or COBRAProtein216 or COBRAProtein217

127. aminotransferase (mtnE, mtnV), EC 2.6.1.0
   L-Aspartate + 4-Methylthio-2-oxobutanoicacid => Oxaloacetate + L-Methionine  (cytosol)
   Genes: COBRAProtein93

128. argininosuccinate synthase (argG), EC 6.3.4.5
   L-Aspartate + ATP + L-Citrulline => H+ + AMP + Diphosphate + N-(L-Arginino)succinate  (cytosol)
   Genes: COBRAProtein136

129. aminopeptidase, EC 3.4.11.18
   H2O + ala-L-asp-L <=> L-Alanine + L-Aspartate  (cytosol)
   Genes: COBRAProtein219 or COBRAProtein218 or COBRAProtein215 or COBRAProtein216 or COBRAProtein217

130. alanine racemase, EC 5.1.1.1
   L-Alanine <=> D-Alanine  (cytosol)
   Genes: COBRAProtein224

131. glycine oxidase, EC 1.4.3.19
   H2O + O2 + D-Alanine => Pyruvate + Ammonia + H2O2  (cytosol)
   Genes: COBRAProtein206

132. cysteine desulfurase / selenocysteine lyase, EC 4.4.1.16
   L-Alanine + H+ + FAD + selane <=> FADH2 + selenocysteine  (cytosol)
   Genes: COBRAProtein229

133. cystathionine gamma-synthase, EC 2.5.1.48
   O-Succinyl-L-homoserine + selenocysteine => H+ + Succinate + L-selenocystathionine  (cytosol)
   Genes: COBRAProtein71 or COBRAProtein70

134. cystathionine beta-lyase, EC 4.4.1.8
   H2O + L-selenocystathionine => Pyruvate + Ammonia + H+ + selenohomocysteine  (cytosol)
   Genes: COBRAProtein65 or COBRAProtein64

135. 5-methyltetrahydrofolate-homocysteine methyltransferase/5-methyltetrahydropteroyltriglutamate-homocysteine methyltransferase, EC 2.1.1.13
   H+ + 5-methyltetrahydropteroyltri-L-glutamicacid + selenohomocysteine <=> tetrahydropteroyltri-L-glutamicacid + selenomethionine  (cytosol)
   Genes: COBRAProtein230 or COBRAProtein74

136. aminopeptidase, EC 3.4.11.18
   H2O + Ala-Gln <=> L-Alanine + L-Glutamine  (cytosol)
   Genes: COBRAProtein218 or COBRAProtein215 or COBRAProtein216 or COBRAProtein217

137. aminopeptidase, EC 3.4.11.18
   H2O + Ala-His <=> L-Alanine + L-Histidine  (cytosol)
   Genes: COBRAProtein219 or COBRAProtein218 or COBRAProtein215 or COBRAProtein216 or COBRAProtein217

138. aminopeptidase, EC 3.4.11.18
   H2O + ala-L-Thr-L <=> L-Alanine + L-Threonine  (cytosol)
   Genes: COBRAProtein219 or COBRAProtein218 or COBRAProtein215 or COBRAProtein216 or COBRAProtein217
   Evidence: PMID 5001194, 20004515

139. L-Histidine ammonia-lyase, EC 4.3.1.3
   L-Histidine => Ammonia + Urocanate  (cytosol)
   Genes: COBRAProtein175 or COBRAProtein176

140. urocanate hydratase, EC 4.2.1.49
   H2O + Urocanate => H+ + 4-Imidazolone-5-propanoate  (cytosol)
   Genes: COBRAProtein177 or COBRAProtein178

141. imidazolonepropionase, EC 3.5.2.7
   H2O + H+ + 4-Imidazolone-5-propanoate => N-Formimino-L-glutamate  (cytosol)
   Genes: COBRAProtein180 or COBRAProtein179

142. formiminoglutamase, EC 3.5.3.8
   H2O [cytosol] + N-Formimino-L-glutamate [cytosol] => L-Glutamate [cytosol] + Formamide_e [extracellular]
   Genes: COBRAProtein1113 or COBRAProtein1114

143. aminopeptidase, EC 3.4.11.18
   H2O + gly-glu-L <=> L-Glutamate + Glycine  (cytosol)
   Genes: COBRAProtein218 or COBRAProtein215 or COBRAProtein216 or COBRAProtein217

144. succinyldiaminopimelate transaminase, EC 2.6.1.17
   2-Oxoglutarate + N-Succinyl-LL-2,6-diaminoheptanedioate <=> L-Glutamate + N-Succinyl-2-L-amino-6-oxoheptanedioate  (cytosol)
   Genes: COBRAProtein133

145. 5-oxo-L-proline amidohydrolase (ATP-hydrolysing), EC 3.5.2.9
   2 H2O + ATP + 5-Oxoproline <=> L-Glutamate + ADP + Orthophosphate  (cytosol)
   Genes: COBRAProtein1112

146. aminopeptidase, EC 3.4.11.18
   H2O + Gly-Gln <=> L-Glutamine + Glycine  (cytosol)
   Genes: COBRAProtein218 or COBRAProtein215 or COBRAProtein216 or COBRAProtein217

147. glutaminase (glsA), EC 3.5.1.2
   H2O + L-Glutamine => Ammonia + L-Glutamate  (cytosol)
   Genes: COBRAProtein28